Cardiolipin Biosynthesis CL(8:0/16:0/i-24:0/a-25:0) (SMP0234623)

Organism: Homo sapiens
Category: Metabolite Pathway / Metabolic

Reactions among these elements:
1. Dihydroxyacetone phosphate + NADH => Glycerol 3-phosphate + NAD; catalyst: Glycerol-3-phosphate dehydrogenase [NAD(+)], cytoplasmic (GPD1)
2. Octanoyl-CoA + Glycerol 3-phosphate => Coenzyme A + LysoPA(8:0/0:0); catalyst: Glycerol-3-phosphate acyltransferase (GPAM)

Proteins:
Glycerol-3-phosphate dehydrogenase [NAD(+)], cytoplasmic (GPD1, P21695); 1-Acyl-sn-glycerol-3-phosphate acyltransferase epsilon (AGPAT5, Q9NUQ2); Phosphatidate cytidylyltransferase 2 (CDS2, O95674); CDP-diacylglycerol--glycerol-3-phosphate 3-phosphatidyltransferase, mitochondrial (PGS1, Q32NB8); Phosphatidylglycerophosphatase and protein-tyrosine phosphatase 1 (PTPMT1, Q8WUK0); Cardiolipin synthase (CRLS1, Q9UJA2); Glycerol-3-phosphate acyltransferase

Genes in the diagram:
GPAM

Metabolites:
CDP-DG(i-24:0/a-25:0); Coenzyme A; Cytidine monophosphate; Cytidine triphosphate; Dihydroxyacetone phosphate; Glycerol 3-phosphate; Hydrogen Ion; LysoPA(8:0/0:0); NAD; NADH; Octanoyl-CoA; PA(8:0/16:0); PG(16:0/16:0); Phosphate; Pyrophosphate; Water

Description:
Cardiolipin (CL) is an important component of the inner mitochondrial membrane where it constitutes about 20% of the total lipid composition. It is essential for the optimal function of numerous enzymes that are involved in mitochondrial energy metabolism (Wikipedia). Cardiolipin biosynthesis occurs mainly in the mitochondria, but there also exists an alternative synthesis route for CDP-diacylglycerol that takes place in the endoplasmic reticulum. This second route may supplement this pathway. All membrane-localized enzymes are coloured dark green in the image. First, dihydroxyacetone phosphate (or glycerone phosphate) from glycolysis is used by the cytosolic enzyme glycerol-3-phosphate dehydrogenase [NAD(+)] to synthesize sn-glycerol 3-phosphate. Second, the mitochondrial outer membrane enzyme glycerol-3-phosphate acyltransferase esterifies an acyl-group to the sn-1 position of sn-glycerol 3-phosphate to form 1-acyl-sn-glycerol 3-phosphate (lysophosphatidic acid or LPA). Third, the enzyme 1-acyl-sn-glycerol-3-phosphate acyltransferase converts LPA into phosphatidic acid (PA or 1,2-diacyl-sn-glycerol 3-phosphate) by esterifying an acyl-group to the sn-2 position of the glycerol backbone. PA is then transferred to the inner mitochondrial membrane to continue cardiolipin synthesis. Fourth, magnesium-dependent phosphatidate cytidylyltransferase catalyzes the conversion of PA into CDP-diacylglycerol. Fifth, CDP-diacylglycerol--glycerol-3-phosphate 3-phosphatidyltransferase synthesizes phosphatidylglycerophosphate (PGP). Sixth, phosphatidylglycerophosphatase and protein-tyrosine phosphatase dephosphorylates PGP to form phosphatidylglycerol (PG). Last, cardiolipin synthase catalyzes the synthesis of cardiolipin by transferring a phosphatidyl group from a second CDP-diacylglycerol to PG. It requires a divalent metal cation cofactor.

References:
PMID 16678169, PMID 21173190, PMID 22409430, PMID 16460752, PMID 24549054, PMID 7772607, PMID 14702039, PMID 17974005